Porphyrin and chlorophyll metabolism in Klebsiella pneumoniae
Subsystem of 573.0 (lanl/friendlyNets), a genome-scale metabolic model of Klebsiella pneumoniae. It holds 45 reactions and 43 genes.
The model file names no subsystems; reactions are grouped by the subsystem or pathway that their identifiers have in BiGG, VMH, KEGG or MetaCyc, so a group may be only a fragment of its pathway.

reaction | equation | compartment | EC | gene rule | PMID
Uroporphyrinogen I carboxy-lyase | UroporphyrinogenI + 4 H+ => CoproporphyrinogenI + 4 CO2 | cytosol | 4.1.1.37 | WP_002884329.1 | -
5-aminolevulinate hydro-lyase (adding 5-aminolevulinate and cyclizing; porphobilinogen-forming) | 2 5-Aminolevulinate => 2 H2O + H+ + Porphobilinogen | cytosol | 4.2.1.24 | WP_002890201.1 | -
porphobilinogen:(4-[2-carboxyethyl]-3-[carboxymethyl]pyrrol-2-yl)methyltransferase (hydrolysing) | 4 Porphobilinogen + H2O => Hydroxymethylbilane + 4 NH3 | cytosol | 2.5.1.61, 4.3.1.8 | WP_002883381.1 | -
Hydroxymethylbilane hydro-lyase(cyclizing) | Hydroxymethylbilane <=> UroporphyrinogenIII + H2O | cytosol | 4.2.1.75 | WP_002883380.1 | -
Uroporphyrinogen-III carboxy-lyase | 4 H+ + UroporphyrinogenIII => 4 CO2 + CoproporphyrinogenIII | cytosol | 4.1.1.37 | WP_002884329.1 | -
coproporphyrinogen-III:S-adenosyl-L-methionine oxidoreductase(decarboxylating) | CoproporphyrinogenIII + 2 S-Adenosyl-L-methionine => 2 5'-Deoxyadenosine + 2 CO2 + 2 L-Methionine + ProtoporphyrinogenIX | cytosol | 1.3.98.3, 1.3.99.22 | WP_002882745.1 | -
protoporphyrinogen oxidase | 3 O2 + ProtoporphyrinogenIX => 3 H2O2 + Protoporphyrin | cytosol | 1.3.3.4 | - | -
protoheme ferro-lyase (protoporphyrin-forming) | Protoporphyrin + Fe2+ <=> Heme + 2 H+ | cytosol | 4.99.1.1 | WP_002898921.1 or WP_002892189.1 | -
protoheme IX farnesyltransferase | Heme + Farnesyldiphosphate + H2O => hemeO + PPi + H+ | cytosol | 2.5.1.- | WP_002891629.1 | -
Coproporphyrinogen:oxygen oxidoreductase(decarboxylating) | O2 + 2 H+ + CoproporphyrinogenIII => 2 H2O + 2 CO2 + ProtoporphyrinogenIX | cytosol | 1.3.3.3 | WP_002913641.1 | -
S-Adenosyl-L-methionine:uroporphyrin-III C-methyltransferase | Precorrin 2 + NAD <=> Sirohydrochlorin + NADH + 2 H+ | cytosol | 1.3.1.76 | WP_004217556.1 or WP_002920252.1 | -
sirohydrochlorin cobalt-lyase | Co2+ + Sirohydrochlorin <=> Cobalt-precorrin 2 + 2 H+ | cytosol | 4.99.1.3 | WP_002915626.1 | -
S-adenosyl-L-methionine:cobalt-factor-II C20-methyltransferase | S-Adenosyl-L-methionine + Cobalt-precorrin 2 <=> Cobalt-factor III + S-Adenosyl-homocysteine + H+ | cytosol | 2.1.1.151 | WP_002915624.1 | -
cobalt-precorrin-4 methyltransferase | S-Adenosyl-L-methionine + Cobalt-precorrin 4 <=> S-Adenosyl-homocysteine + Cobalt-precorrin 5 + H+ | cytosol | 2.1.1.133 | WP_004149602.1 | -
S-adenosyl-L-methionine:cobalt-precorrin-5B (C1)-methyltransferase | S-Adenosyl-L-methionine + Cobalt-precorrin 5B <=> Cobalt-precorrin 6 + S-Adenosyl-homocysteine + H+ | cytosol | 2.1.1.195 | WP_002915708.1 | -
precorrin-3B C17-methyltransferase | Cobalt-precorrin 3 + S-Adenosyl-L-methionine <=> S-Adenosyl-homocysteine + Cobalt-precorrin 4 | cytosol | 2.1.1.131 | WP_002915629.1 | -
rxn07588 | Cobalt-precorrin 6B + S-Adenosyl-L-methionine <=> S-Adenosyl-homocysteine + H+ + Cobalt-precorrin 7 | cytosol | 2.1.1.-, 2.1.1.132 | WP_002915684.1 | -
S-adenosyl-L-methionine:cobalt-precorrin-7 C5-methyltransferase | S-Adenosyl-L-methionine + Cobalt-precorrin 7 <=> S-Adenosyl-homocysteine + H+ + Cobalt-precorrin 8 | cytosol | 2.1.1.289 | WP_004151092.1 | -
precorrin-8X methylmutase | Cobalt-precorrin 8 + 2 H+ <=> Cobyrinate | cytosol | 5.4.1.2, 5.4.99.60 | WP_002915711.1 | -
cobyrinate:L-glutamine amido-ligase (ADP-forming) | 2 H2O + 2 ATP + 2 L-Glutamine + Cobyrinate => 2 ADP + 2 Phosphate + 2 L-Glutamate + 2 H+ + Cob(II)yrinate diamide | cytosol | 6.3.5.11 | WP_002915727.1 | -
L-Glutamate:tRNA(Glu) ligase (AMP-forming) | tRNA-Glu + ATP + L-Glutamate => L-Glutamyl-tRNA-Glu + PPi + AMP + H+ | cytosol | 6.1.1.17, 6.1.1.24 | WP_002913437.1 | -
L-glutamate-semialdehyde: NADP+ oxidoreductase(L-glutamyl-tRNA(Glu)-forming) | NADPH + H+ + L-Glutamyl-tRNA-Glu <=> NADP + L-Glutamate1-semialdehyde + tRNA-Glu | cytosol | 1.2.1.70 | WP_002910404.1 | -
(S)-4-Amino-5-oxopentanoate 4,5-aminomutase | 5-Aminolevulinate <=> L-Glutamate1-semialdehyde | cytosol | 5.4.3.8 | WP_002889272.1 | -
cob(II)yrinic acid-a,c-diamide:FMN oxidoreductase | FMNH2 + 2 Cob(II)yrinate diamide <=> FMN + 3 H+ + 2 Cob(I)yrinate diamide | cytosol | 1.16.8.1 | WP_002887467.1 | -
ATP:cob(I)yrinic acid-a,c-diamide Cobeta-adenosyltransferase | Cob(I)yrinate diamide + ATP + H+ => Triphosphate + Adenosyl cobyrinate diamide | cytosol | 2.5.1.17 | WP_002901749.1 or WP_002915816.1 or WP_002913723.1 or WP_002917679.1 | -
adenosylcobyric acid synthase (glutamine-hydrolysing) | 4 H2O + 4 ATP + 4 L-Glutamine + Adenosyl cobyrinate diamide => 4 ADP + 4 Phosphate + 4 L-Glutamate + 4 H+ + Adenosylcobyric acid | cytosol | 6.3.5.10 | WP_002915613.1 | -
adenosylcobyric acid:(R)-1-aminopropan-2-yl phosphate ligase | (R)-1-Aminopropan-2-yl phosphate + Adenosylcobyric acid + ATP => Adenosyl cobinamide phosphate + ADP + Phosphate + H+ | cytosol | 6.3.1.10 | WP_002915724.1 | -
Adenosyl cobinamide phosphate guanyltransferase | GTP + Adenosyl cobinamide phosphate => Adenosylcobinamide-GDP + PPi + H+ | cytosol | 2.7.7.62 | WP_002915611.1 | -
Adenosylcobalamin 5'-phosphate synthase | alpha-Ribazole + Adenosylcobinamide-GDP <=> Calomide + H+ + GMP | cytosol | 2.7.8.26 | WP_004180482.1 | -
adenosylcobyric acid:(R)-1-aminopropan-2-ol ligase (ADP-forming) | 1-Aminopropan-2-ol + ATP + Adenosylcobyric acid => ADP + Phosphate + H+ + Adenosyl cobinamide | cytosol | 6.3.1.10 | WP_002915724.1 | -
Adenosyl cobinamide kinase | Adenosyl cobinamide + ATP => ADP + H+ + Adenosyl cobinamide phosphate | cytosol | 2.7.1.156 | WP_002915611.1 or WP_004150819.1 | -
rxn04413 | GTP + Adenosyl cobinamide => GDP + H+ + Adenosyl cobinamide phosphate | cytosol | 2.7.1.156 | WP_002915611.1 or WP_004150819.1 | -
S-adenosyl-L-methionine:precorrin-7 C15-methyltransferase (C-12-decarboxylating) | Cobalt-precorrin 7 + S-Adenosyl-L-methionine => CO2 + S-Adenosyl-homocysteine + Cobalt-precorrin 8 | cytosol | 2.1.1.196 | WP_004151092.1 | -
precorrin-6A reductase | NADPH + H+ + Cobalt-precorrin 6 <=> NADP + Cobalt-precorrin 6B | cytosol | 1.3.1.54 | WP_002915627.1 | -
cobalt-precorrin 5A acylhydrolase | H2O + Cobalt-precorrin 5 <=> Cobalt-precorrin 5B + Acetaldehyde | cytosol | 3.7.1.12 | WP_004151091.1 | -
S-Adenosyl-L-methionine:uroporphyrin-III C-methyltransferase | Siroheme + 2 H+ <=> Sirohydrochlorin + Fe2+ | cytosol | 4.99.1.4 | WP_004217556.1 or WP_002920252.1 | -
Fe(II):oxygen oxidoreductase | O2 + 4 H+ + 4 Fe2+ => 2 H2O + 4 fe3 | cytosol | 1.16.3.1 | WP_002919971.1 | -
cob(I)alamin:NAD+ oxidoreductase | NAD + H+ + 2 Cbl <=> 2 Vitamin B12r + NADH | cytosol | 1.16.1.4 | WP_004151972.1 | -
hydrogenobyrinic-acid-a,c-diamide:cobalt cobalt-ligase (ADP-forming) | Hydrogenobyrinate diamide + H2O + ATP + Co2+ => Cob(II)yrinate diamide + ADP + Phosphate + 2 H+ | cytosol | 6.6.1.2 | WP_000085162.1 | -
ATP:cobinamide Cobeta-adenosyltransferase | Cobinamide + ATP + H+ => Triphosphate + Adenosyl cobinamide | cytosol | 2.5.1.17 | WP_002915816.1 or WP_002913723.1 or WP_002917679.1 or WP_002913723.1 or WP_002901749.1 | -
ATP:cob(I)alamin Co-beta-adenosyltransferase | ATP + Cbl => Calomide + Triphosphate | cytosol | 2.5.1.17 | WP_002901749.1 or WP_002915816.1 or WP_002913723.1 or WP_002917679.1 | -
ATP:L-threonine O-phosphotransferase | ATP + L-Threonine => ADP + H+ + L-Threonine phosphate | cytosol | 2.7.1.-, 2.7.1.177 | WP_004197943.1 | -
L-threonine-O-3-phosphate carboxy-lyase | L-Threonine phosphate + H+ => CO2 + (R)-1-Aminopropan-2-yl phosphate | cytosol | 4.1.1.81 | WP_002915869.1 | -
Nicotinate-nucleotide:dimethylbenzimidazole phospho-D-ribosyltransferase | Dimethylbenzimidazole + Nicotinate ribonucleotide <=> H+ + Niacin + alpha-Ribazole 5'-phosphate | cytosol | 2.4.2.21 | WP_004151088.1 or WP_064144817.1 | -
alpha-ribazole 5-phosphate phosphatase | alpha-Ribazole 5'-phosphate + H2O => alpha-Ribazole + Phosphate | cytosol | 3.1.3.73 | WP_085287203.1 | -

Genes: WP_002884329.1, WP_004149602.1, WP_002915724.1, WP_002883381.1, WP_002883380.1, WP_002901749.1, WP_002915816.1, WP_002913723.1, WP_002917679.1, WP_002913437.1, WP_002891629.1, WP_002890201.1, WP_004217556.1, WP_002920252.1, WP_002915869.1, WP_002915611.1, WP_004150819.1, WP_002889272.1, WP_002915613.1, WP_002915711.1, WP_002882745.1, WP_004151972.1, WP_004151091.1, WP_002915626.1, WP_000085162.1, WP_002887467.1, WP_002915708.1, WP_085287203.1, WP_002913641.1, WP_004180482.1, WP_002915727.1, WP_002919971.1, WP_004197943.1, WP_004151088.1, WP_064144817.1, WP_002915629.1, WP_004151092.1, WP_002910404.1, WP_002915684.1, WP_002898921.1, WP_002892189.1, WP_002915627.1, WP_002915624.1